Butanoate metabolism in an organism or community that the file does not name
Subsystem of SRR9220613.asm1 (Gibbons-Lab/2021_microbiome_course_data), a genome-scale metabolic model of an organism or community that the file does not name. It holds 14 reactions and 24 genes.
The model file names no subsystems; reactions are grouped by the subsystem or pathway that their identifiers have in BiGG, VMH, KEGG or MetaCyc, so a group may be only a fragment of its pathway.

1. Alcohol dehydrogenase (butanol) NADP depnedent (ALCD4y), EC 1.1.1.-, 1.1.1.1, 1.1.1.188, 1.1.1.2, 1.1.1.21
   Butanol + NADP+ => Butanal + H+ + NADPH  (cytosol)
   Genes: k141_18_198

2. Butanol synthase (BTS), EC 1.1.1.-
   Butanal + H+ + NADH <=> 1-Butanol + NAD+  (cytosol)
   Genes: k141_18_198 or k141_18_528 or k141_21_537 or k141_30_321 or k141_30_567 or k141_39_451

3. Butanol synthase (NADPH) (BTS_nadph), EC 1.1.1.-, 1.1.1.1, 1.1.1.188, 1.1.1.2, 1.1.1.21
   Butanal + H+ + NADPH => 1-Butanol + NADP+  (cytosol)
   Genes: k141_18_198 or k141_36_232

4. 3-HYDROXYBUTYRATE-DEHYDROGENASE-RXN (BDH), EC 1.1.1.30
   (R)-3-Hydroxybutanoate + NAD+ <=> Acetoacetate + H+ + NADH  (cytosol)
   Genes: k141_21_145 or k141_39_451

5. BNOCA
   Butanoyl-CoA + H+ + NADPH => Butanal + CoA + NADP+  (cytosol)
   Genes: k141_18_198

6. Butyryl-coA reductase (NADH) (BTCOARx), EC 1.2.1.10, 1.2.1.57, 1.2.1.87
   Butanoyl-CoA + H+ + NADH => Butanal + CoA + NAD+  (cytosol)
   Genes: k141_18_198

7. R R  butanediol dehydrogenase (BTDD_RR), EC 1.1.1.4
   R R 2 3 Butanediol + NAD+ <=> R Acetoin + H+ + NADH  (cytosol)
   Genes: k141_30_319 or k141_30_396 or k141_36_168 or k141_36_256

8. Acetoin dehydrogenase (ACTD), EC 1.1.1.303
   R Acetoin + NAD+ => Diacetyl + H+ + NADH  (cytosol)
   Genes: k141_16_317 or k141_30_158 or k141_39_155

9. ACTD_1
   Diacetyl + NADH + H+ => R Acetoin + NAD+  (cytosol)
   Genes: k141_39_322

10. Acetoin dehydrogenase (ACTDa)
   R Acetoin + NADP+ => Diacetyl + H+ + NADPH  (cytosol)
   Genes: k141_16_317 or k141_30_158

11. SAOR
   Diacetyl + NADH + H+ => S-acetoin + NAD+  (cytosol)
   Genes: k141_39_322

12. AAAN
   Acetaldehyde + Acetyl-CoA + H+ + NADH <=> S-acetoin + CoA + NAD+  (cytosol)
   Genes: k141_23_6

13. HCO3 equilibration reaction (HCO3E), EC 4.2.1.1
   CO2 + H2O <=> H+ + Bicarbonate  (cytosol)
   Genes: k141_21_204 or k141_22_13 or k141_22_461 (can also be spontaneous)

14. HMGL_2
   Hydroxymethylglutaryl CoA => Acetoacetate + Acetyl-CoA  (cytosol)
   Genes: k141_21_311 or k141_22_365 or k141_27_79 or k141_9_79